Cardiolipin Biosynthesis CL(16:0/20:4(5Z,8Z,11Z,14Z)/20:5(5Z,8Z,11Z,14Z,17Z)/14:0) (SMP0207502)

Organism: Homo sapiens
Category: Metabolic

Description
Cardiolipin (CL) is an important component of the inner mitochondrial membrane where it constitutes about 20% of the total lipid composition. It is essential for the optimal function of numerous enzymes that are involved in mitochondrial energy metabolism (Wikipedia). Cardiolipin biosynthesis occurs mainly in the mitochondria, but there also exists an alternative synthesis route for CDP-diacylglycerol that takes place in the endoplasmic reticulum. This second route may supplement this pathway. All membrane-localized enzymes are coloured dark green in the image. First, dihydroxyacetone phosphate (or glycerone phosphate) from glycolysis is used by the cytosolic enzyme glycerol-3-phosphate dehydrogenase [NAD(+)] to synthesize sn-glycerol 3-phosphate. Second, the mitochondrial outer membrane enzyme glycerol-3-phosphate acyltransferase esterifies an acyl-group to the sn-1 position of sn-glycerol 3-phosphate to form 1-acyl-sn-glycerol 3-phosphate (lysophosphatidic acid or LPA). Third, the enzyme 1-acyl-sn-glycerol-3-phosphate acyltransferase converts LPA into phosphatidic acid (PA or 1,2-diacyl-sn-glycerol 3-phosphate) by esterifying an acyl-group to the sn-2 position of the glycerol backbone. PA is then transferred to the inner mitochondrial membrane to continue cardiolipin synthesis. Fourth, magnesium-dependent phosphatidate cytidylyltransferase catalyzes the conversion of PA into CDP-diacylglycerol. Fifth, CDP-diacylglycerol--glycerol-3-phosphate 3-phosphatidyltransferase synthesizes phosphatidylglycerophosphate (PGP). Sixth, phosphatidylglycerophosphatase and protein-tyrosine phosphatase dephosphorylates PGP to form phosphatidylglycerol (PG). Last, cardiolipin synthase catalyzes the synthesis of cardiolipin by transferring a phosphatidyl group from a second CDP-diacylglycerol to PG. It requires a divalent metal cation cofactor.

Reactions among these elements
1. Dihydroxyacetone phosphate + NADH => Glycerol 3-phosphate + NAD; enzyme: Glycerol-3-phosphate dehydrogenase [NAD(+)], cytoplasmic (GPD1)
2. LysoPA(16:0/0:0) + Arachidonyl-CoA => PA(16:0/20:4(5Z,8Z,11Z,14Z)) + Coenzyme A; enzyme: 1-Acyl-sn-glycerol-3-phosphate acyltransferase epsilon (AGPAT5)
3. Cytidine triphosphate + PA(16:0/20:4(5Z,8Z,11Z,14Z)) => Pyrophosphate + CDP-DG(16:0/20:4(5Z,8Z,11Z,14Z)); enzyme: Phosphatidate cytidylyltransferase 2 (CDS2)
4. CDP-DG(16:0/20:4(5Z,8Z,11Z,14Z)) + Glycerol 3-phosphate => PGP(16:0/20:4(5Z,8Z,11Z,14Z)) + Cytidine monophosphate; enzyme: CDP-diacylglycerol--glycerol-3-phosphate 3-phosphatidyltransferase, mitochondrial (PGS1)

Proteins
Glycerol-3-phosphate dehydrogenase [NAD(+)], cytoplasmic (GPD1, P21695); 1-Acyl-sn-glycerol-3-phosphate acyltransferase epsilon (AGPAT5, Q9NUQ2); Phosphatidate cytidylyltransferase 2 (CDS2, O95674); CDP-diacylglycerol--glycerol-3-phosphate 3-phosphatidyltransferase, mitochondrial (PGS1, Q32NB8); Phosphatidylglycerophosphatase and protein-tyrosine phosphatase 1 (PTPMT1, Q8WUK0); Cardiolipin synthase (CRLS1, Q9UJA2); Glycerol-3-phosphate acyltransferase

Genes in the diagram
GPAM

Metabolites
Arachidonyl-CoA; CDP-DG(16:0/20:4(5Z,8Z,11Z,14Z)); Coenzyme A; Cytidine monophosphate; Cytidine triphosphate; Dihydroxyacetone phosphate; Glycerol 3-phosphate; Hydrogen Ion; LysoPA(16:0/0:0); NAD; NADH; PA(16:0/20:4(5Z,8Z,11Z,14Z)); PG(16:0/16:0); PGP(16:0/20:4(5Z,8Z,11Z,14Z)); Phosphate; Pyrophosphate; Water

References
PMID 16678169, PMID 21173190, PMID 22409430, PMID 18238778, PMID 24549054, PMID 7772607, PMID 14702039, PMID 17974005